A KEGG organism pathway
Organism: Streptococcus thermophilus LMG 18311 (Prokaryotes > Bacteria > Bacilli > Streptococcus)
Projected from a reference pathway through KEGG orthologs, so not all of it need apply to this organism.

## Reactions
2-Oxo-3-hydroxy-4-phosphobutanoate <=> O-Phospho-4-hydroxy-L-threonine. O-Phospho-4-hydroxy-L-threonine + 2-Oxoglutarate <=> 2-Oxo-3-hydroxy-4-phosphobutanoate + L-Glutamate (R05085, EC 2.6.1.52). Catalysed by phosphoserine aminotransferase: serC (stu1529).
O-Phospho-4-hydroxy-L-threonine => 4-Hydroxy-L-threonine. O-Phospho-4-hydroxy-L-threonine + H2O <=> 4-Hydroxy-L-threonine + Orthophosphate (R05086, EC 4.2.3.1). Catalysed by threonine synthase: thrC (stu1878).
Pyridoxal => Pyridoxal phosphate. ATP + Pyridoxal <=> ADP + Pyridoxal phosphate (R00174, EC 2.7.1.35). Catalysed by pyridoxine kinase: thiD (stu0123), pdxK (stu1284).
Pyridoxine => Pyridoxine phosphate. ATP + Pyridoxine <=> ADP + Pyridoxine phosphate (R01909, EC 2.7.1.35). Catalysed by pyridoxine kinase: thiD, pdxK.
Pyridoxamine => Pyridoxamine phosphate. ATP + Pyridoxamine <=> ADP + Pyridoxamine phosphate (R02493, EC 2.7.1.35). Catalysed by pyridoxine kinase: thiD, pdxK.

This pathway is Vitamin B6 metabolism - Streptococcus thermophilus LMG 18311.
KEGG pathway stl00750
Class: Metabolism > Metabolism of cofactors and vitamins
